Penicillin and cephalosporin biosynthesis in Escherichia coli O157:H7 str. Sakai
Subsystem of Path2Models BMID000000141309, a genome-scale metabolic model of Escherichia coli O157:H7 str. Sakai. It holds 1 reaction and 1 gene.
The model assigns no subsystems; reactions are grouped by the KEGG pathway of their KEGG reaction, so a group may be only a fragment of its pathway. Arrows are two-way because the pipeline did not curate directions.

1. Penicillin hydrolase, EC 3.5.2.6
   H2O + penicillin <=> penicilloic acid  (intracellular)
   Genes: ECs5131